One subsystem of model_r8 (LabFisUFV/lista-GEM), a genome-scale metabolic model of an organism or community that the file does not name: 138 reactions and 109 genes.
The model file names no subsystems; reactions are grouped by the subsystem or pathway that their identifiers have in BiGG, VMH, KEGG or MetaCyc, so a group may be only a fragment of its pathway.

reaction | equation | compartment | EC | gene rule | PMID
2-deoxy-D-arabino-heptulosonate 7-phosphate synthetase | D-erythrose 4-phosphate + H2O + phosphoenolpyruvate → 7-phospho-2-dehydro-3-deoxy-D-arabino-heptonic acid + phosphate | mitochondrion | 2.5.1.54 | ODQ72126.1 or ODQ75752.1 | -
2-methylcitrate synthase | H2O + oxaloacetate + propionyl-CoA → 2-methylcitrate + coenzyme A + H+ | mitochondrion | 2.3.3.1 | ODQ74140.1 or ODQ76391.1 | -
2-oxo-4-methyl-3-carboxypentanoate decarboxylation | (2S)-2-isopropyl-3-oxosuccinate + H+ → 4-methyl-2-oxopentanoate + carbon dioxide | mitochondrion | 2.6.1.42 | ODQ72828.1 or ODQ75243.1 | -
leucine transaminase | 2-oxoglutarate + L-leucine ⇌ 4-methyl-2-oxopentanoate + L-glutamate | mitochondrion | 2.6.1.42 | ODQ72828.1 or ODQ75243.1 | -
acteylornithine transaminase | 2-acetamido-5-oxopentanoate + L-glutamate → 2-oxoglutarate + N(2)-acetyl-L-ornithine | mitochondrion | 2.6.1.11 | ODQ75857.1 | -
isoleucine transaminase | 2-oxoglutarate + L-isoleucine ⇌ (S)-3-methyl-2-oxopentanoate + L-glutamate | mitochondrion | 2.6.1.42 | ODQ72828.1 or ODQ75243.1 | -
aspartate transaminase | L-glutamate + oxaloacetate → 2-oxoglutarate + L-aspartate | mitochondrion | 2.6.1.1 | ODQ71164.1 or ODQ72051.1 | -
L-alanine transaminase | 2-oxoglutarate + L-alanine ⇌ L-glutamate + pyruvate | mitochondrion | 2.6.1.2 | ODQ72596.1 | -
N-acteylglutamate synthase | acetyl-CoA + L-glutamate → coenzyme A + H+ + N-acetyl-L-glutamate | mitochondrion | 2.3.1.1, 2.3.1.35 | ODQ73102.1 | -
acetylglutamate kinase | ATP + N-acetyl-L-glutamate → ADP + N-acetyl-L-gamma-glutamyl phosphate | mitochondrion | 1.2.1.38, 2.7.2.8 | ODQ69693.1 | -
N-acetyl-g-glutamyl-phosphate reductase | H+ + N-acetyl-L-gamma-glutamyl phosphate + NADPH → 2-acetamido-5-oxopentanoate + NADP(+) + phosphate | mitochondrion | 1.2.1.38, 2.7.2.8 | ODQ69693.1 | -
isocitrate dehydrogenase | isocitrate + NADP(+) → 2-oxoglutarate + carbon dioxide + NADPH | mitochondrion | 1.1.1.42 | ODQ71238.1 | -
L-erythro-4-hydroxyglutamate:2-oxoglutarate aminotransferase | 2-oxoglutarate + erythro-4-hydroxy-L-glutamic acid → 4-hydroxy-2-oxoglutarate + L-glutamate | mitochondrion | 2.6.1.1 | ODQ71164.1 or ODQ72051.1 | -
ornithine transacetylase | L-glutamate + N(2)-acetyl-L-ornithine → N-acetyl-L-glutamate + ornithine | mitochondrion | 2.3.1.1, 2.3.1.35 | ODQ73102.1 | -
valine transaminase, mitochondiral | 2-oxoglutarate + L-valine ⇌ 3-methyl-2-oxobutanoate + L-glutamate | mitochondrion | 2.6.1.42 | ODQ72828.1 or ODQ75243.1 | -
2-isopropylmalate synthase | 3-methyl-2-oxobutanoate + acetyl-CoA + H2O → 2-isopropylmalate + coenzyme A + H+ | mitochondrion | 2.3.3.13 | ODQ71171.1 | -
homocitrate synthase | 2-oxoglutarate + acetyl-CoA + H2O → coenzyme A + H+ + homocitrate | mitochondrion | 2.3.3.14 | ODQ74531.1 | -
2-methylcitrate dehydratase | homocitrate ⇌ but-1-ene-1,2,4-tricarboxylic acid + H2O | mitochondrion | 4.2.1.36 | ODQ72629.1 | -
homoacontinate hydratase | but-1-ene-1,2,4-tricarboxylic acid + H2O ⇌ homoisocitrate | mitochondrion | 4.2.1.36 | ODQ71902.1 or ODQ72528.1 or ODQ72629.1 | -
homoisocitrate dehydrogenase | homoisocitrate + NAD → 2-oxoadipic acid + carbon dioxide + H+ + NADH | mitochondrion | 1.1.1.87 | ODQ68909.1 or ODQ71761.1 or ODQ71778.1 | -
2-aceto-2-hydroxybutanoate synthase | 2-oxobutanoate + H+ + pyruvate → (S)-2-acetyl-2-hydroxybutanoate + carbon dioxide | mitochondrion | 2.2.1.6 | (ODQ72120.1 and ODQ76162.1) or ODQ76162.1 | -
ketol-acid reductoisomerase (2-aceto-2-hydroxybutanoate) | (S)-2-acetyl-2-hydroxybutanoate + H+ + NADPH → (2R,3R)-2,3-dihydroxy-3-methylpentanoate + NADP(+) | mitochondrion | 1.1.1.86 | ODQ74361.1 | -
dihydroxy-acid dehydratase (2,3-dihydroxy-3-methylpentanoate) | (2R,3R)-2,3-dihydroxy-3-methylpentanoate → (S)-3-methyl-2-oxopentanoate + H2O | mitochondrion | 4.2.1.9 | ODQ69780.1 | -
acetolactate synthase | H+ + 2 pyruvate → 2-acetyllactic acid + carbon dioxide | mitochondrion | 2.2.1.6 | (ODQ72120.1 and ODQ76162.1) or ODQ76162.1 | -
acetohydroxy acid isomeroreductase | 2-acetyllactic acid + H+ + NADPH → (R)-2,3-dihydroxy-3-methylbutanoate + NADP(+) | mitochondrion | 1.1.1.86 | ODQ74361.1 | -
dihydroxy-acid dehydratase (2,3-dihydroxy-3-methylbutanoate) | (R)-2,3-dihydroxy-3-methylbutanoate → 3-methyl-2-oxobutanoate + H2O | mitochondrion | 4.2.1.9 | ODQ69780.1 | -
3-isopropylmalate dehydratase | (2R,3S)-3-isopropylmalate ⇌ 2-isopropylmaleic acid + H2O | cytoplasm | 4.2.1.33 | ODQ71108.1 | -
2-isopropylmalate hydratase | 2-isopropylmaleic acid + H2O ⇌ 2-isopropylmalate | cytoplasm | 4.2.1.33 | ODQ71108.1 | -
3-isopropylmalate dehydrogenase | (2R,3S)-3-isopropylmalate + NAD → (2S)-2-isopropyl-3-oxosuccinate + H+ + NADH | cytoplasm | 1.1.1.85 | ODQ68909.1 or ODQ74100.1 | -
2-oxo-4-methyl-3-carboxypentanoate decarboxylation | (2S)-2-isopropyl-3-oxosuccinate + H+ → 4-methyl-2-oxopentanoate + carbon dioxide | cytoplasm | 2.6.1.42 | ODQ72828.1 or ODQ75243.1 | -
leucine transaminase | 2-oxoglutarate + L-leucine ⇌ 4-methyl-2-oxopentanoate + L-glutamate | cytoplasm | 2.6.1.42 | ODQ72828.1 or ODQ75243.1 | -
2-aminoadipate transaminase | 2-oxoadipic acid + L-glutamate ⇌ 2-oxoglutarate + L-2-aminoadipate | cytoplasm | 2.6.1.39, 2.6.1.57, 2.6.1.7 | ODQ72953.1 | -
aspartate transaminase | 2-oxoglutarate + L-aspartate ⇌ L-glutamate + oxaloacetate | cytoplasm | 2.6.1.1 | ODQ71164.1 or ODQ72051.1 | -
glutamate 5-kinase | ATP + L-glutamate → ADP + L-gamma-glutamyl phosphate | cytoplasm | 2.7.2.11 | ODQ73694.1 | -
glutamate-5-semialdehyde dehydrogenase | H+ + L-gamma-glutamyl phosphate + NADPH → L-glutamic 5-semialdehyde + NADP(+) + phosphate | cytoplasm | 1.2.1.41 | ODQ75834.1 | -
isocitrate dehydrogenase (NADP) | isocitrate + NADP(+) → 2-oxoglutarate + carbon dioxide + NADPH | cytoplasm | 1.1.1.42 | ODQ71238.1 | -
glutamate synthase (NADH2) | 2-oxoglutarate + H+ + L-glutamine + NADH → 2 L-glutamate + NAD | cytoplasm | 1.4.1.14 | ODQ72409.1 | -
glutamine synthetase | ammonium + ATP + L-glutamate → ADP + H+ + L-glutamine + phosphate | cytoplasm | 6.3.1.2 | ODQ74363.1 | -
anthranilate synthase | chorismate + L-glutamine → anthranilate + H+ + L-glutamate + pyruvate | cytoplasm | 4.1.3.27 | (ODQ72190.1 and ODQ75118.1) or ODQ75129.1 | -
anthranilate phosphoribosyltransferase | anthranilate + PRPP → diphosphate + N-(5-phospho-beta-D-ribosyl)anthranilate | cytoplasm | 2.4.2.18 | ODQ71165.1 | -
phosphoribosylanthranilate isomerase | N-(5-phospho-beta-D-ribosyl)anthranilate → 1-(2-carboxyphenylamino)-1-deoxy-D-ribulose 5-phosphate | cytoplasm | 5.3.1.24 | ODQ75118.1 or ODQ75129.1 | -
indole-3-glycerol-phosphate synthase | 1-(2-carboxyphenylamino)-1-deoxy-D-ribulose 5-phosphate + H+ → 1-C-(indol-3-yl)glycerol 3-phosphate + carbon dioxide + H2O | cytoplasm | 4.1.1.48, 4.1.3.27 | ODQ75118.1 or ODQ75129.1 | -
tryptophan synthase (indoleglycerol phosphate) | 1-C-(indol-3-yl)glycerol 3-phosphate + L-serine → glyceraldehyde 3-phosphate + H2O + L-tryptophan | cytoplasm | 4.2.1.20 | ODQ71279.1 | -
fructose-bisphosphate aldolase | D-fructose 1,6-bisphosphate ⇌ dihydroxyacetone phosphate + glyceraldehyde 3-phosphate | cytoplasm | 4.1.2.13 | ODQ72705.1 | -
D-fructose 1-phosphate D-glyceraldehyde-3-phosphate-lyase | D-fructose 1-phosphate ⇌ D-glyceraldehyde + dihydroxyacetone phosphate | cytoplasm | 4.1.2.13 | ODQ72705.1 | -
sedoheptulose 1,7-bisphosphate D-glyceraldehyde-3-phosphate-lyase | sedoheptulose 1,7-bisphosphate ⇌ D-erythrose 4-phosphate + dihydroxyacetone phosphate | cytoplasm | 4.1.2.13 | ODQ72705.1 | -
3-deoxy-D-arabino-heptulosonate 7-phosphate synthetase | D-erythrose 4-phosphate + H2O + phosphoenolpyruvate → 7-phospho-2-dehydro-3-deoxy-D-arabino-heptonic acid + phosphate | cytoplasm | 2.5.1.54 | ODQ72126.1 or ODQ75752.1 | -
3-dehydroquinate synthase | 7-phospho-2-dehydro-3-deoxy-D-arabino-heptonic acid → 3-dehydroquinate + phosphate | cytoplasm | 1.1.1.25, 2.5.1.19, 2.7.1.71, 4.2.1.10, 4.2.3.4 | ODQ75844.1 | -
3-dehydroquinate dehydratase | 3-dehydroquinate → 3-dehydroshikimate + H2O | cytoplasm | 1.1.1.25, 2.5.1.19, 2.7.1.71, 4.2.1.10, 4.2.3.4 | ODQ75844.1 | -
shikimate dehydrogenase | 3-dehydroshikimate + H+ + NADPH → NADP(+) + shikimate | cytoplasm | 1.1.1.25, 2.5.1.19, 2.7.1.71, 4.2.1.10, 4.2.3.4 | ODQ75844.1 | -
shikimate kinase | ATP + shikimate → 3-phosphoshikimic acid + ADP + H+ | cytoplasm | 1.1.1.25, 2.5.1.19, 2.7.1.71, 4.2.1.10, 4.2.3.4 | ODQ75844.1 | -
3-phosphoshikimate 1-carboxyvinyltransferase | 3-phosphoshikimic acid + phosphoenolpyruvate → 5-O-(1-carboxyvinyl)-3-phosphoshikimic acid + phosphate | cytoplasm | 1.1.1.25, 2.5.1.19, 2.7.1.71, 4.2.1.10, 4.2.3.4 | ODQ75844.1 | -
chorismate synthase | 5-O-(1-carboxyvinyl)-3-phosphoshikimic acid → chorismate + phosphate | cytoplasm | 4.2.3.5 | ODQ72579.1 | -
chorismate mutase | chorismate → prephenate | cytoplasm | 5.4.99.5 | ODQ76639.1 | -
prephenate dehydratase | H+ + prephenate → carbon dioxide + H2O + keto-phenylpyruvate | cytoplasm | 4.2.1.51 | ODQ72774.1 | -
phenylalanine transaminase | 2-oxoglutarate + L-phenylalanine ⇌ keto-phenylpyruvate + L-glutamate | cytoplasm | 2.6.1.39, 2.6.1.57 | ODQ70471.1 or ODQ70511.1 | -
histidinol-phosphate transaminase | 3-(imidazol-4-yl)-2-oxopropyl dihydrogen phosphate + L-glutamate → 2-oxoglutarate + L-histidinol phosphate | cytoplasm | 2.6.1.9 | ODQ76348.1 | -
isoleucine transaminase | 2-oxoglutarate + L-isoleucine ⇌ (S)-3-methyl-2-oxopentanoate + L-glutamate | cytoplasm | 2.6.1.42 | ODQ72828.1 or ODQ75243.1 | -
phosphoserine transaminase | 3-phospho-hydroxypyruvate + L-glutamate → 2-oxoglutarate + 3-phospho-serine | cytoplasm | 2.6.1.52 | ODQ72647.1 | -
L-erythro-4-hydroxyglutamate:2-oxoglutarate aminotransferase | 2-oxoglutarate + erythro-4-hydroxy-L-glutamic acid → 4-hydroxy-2-oxoglutarate + L-glutamate | cytoplasm | 2.6.1.1 | ODQ71164.1 or ODQ72051.1 | -
saccharopine dehydrogenase (NADP, L-glutamate forming) | H+ + L-allysine + L-glutamate + NADPH → H2O + L-saccharopine + NADP(+) | cytoplasm | 1.5.1.10 | ODQ73895.1 or ODQ74455.1 or ODQ76371.1 | -
saccharopine dehydrogenase (NAD, L-lysine forming) | H2O + L-saccharopine + NAD → 2-oxoglutarate + H+ + L-lysine + NADH | cytoplasm | 1.5.1.7 | ODQ71335.1 | -
tryptophan transaminase | 2-oxoglutarate + L-tryptophan → indole-3-pyruvate + L-glutamate | cytoplasm | 2.6.1.39, 2.6.1.57 | ODQ70471.1 or ODQ70511.1 | -
tyrosine transaminase | 3-(4-hydroxyphenyl)pyruvate + L-glutamate ⇌ 2-oxoglutarate + L-tyrosine | cytoplasm | 2.6.1.39, 2.6.1.57 | ODQ70471.1 or ODQ70511.1 | -
valine transaminase | 2-oxoglutarate + L-valine ⇌ 3-methyl-2-oxobutanoate + L-glutamate | cytoplasm | 2.6.1.42 | ODQ72828.1 or ODQ75243.1 | -
2-isopropylmalate synthase | 3-methyl-2-oxobutanoate + acetyl-CoA + H2O → 2-isopropylmalate + coenzyme A + H+ | cytoplasm | 2.3.3.13 | ODQ71171.1 | -
phosphoserine phosphatase (L-serine) | 3-phospho-serine + H2O → L-serine + phosphate | cytoplasm | 3.1.3.3 | ODQ70510.1 or ODQ72644.1 | -
cystathionine beta-synthase | L-homocysteine + L-serine → H2O + L-cystathionine | cytoplasm | 4.2.1.22 | ODQ72517.1 | -
cystathionine b-lyase | H2O + L-cystathionine → ammonium + L-homocysteine + pyruvate | cytoplasm | 4.4.1.8 | ODQ69215.1 or ODQ70612.1 or ODQ72613.1 | -
5-methyltetrahydropteroyltriglutamate-homocysteine S-methyltransferase | 5-methyltetrahydropteroyltri-L-glutamic acid + L-homocysteine → L-methionine + tetrahydropteroyltri-L-glutamic acid | cytoplasm | 2.1.1.14 | ODQ72541.1 | -
methionine adenosyltransferase | ATP + H2O + L-methionine → diphosphate + phosphate + S-adenosyl-L-methionine | cytoplasm | 2.5.1.6 | ODQ71676.1 | -
methionine synthase | 5-methyltetrahydrofolate + L-homocysteine → H+ + L-methionine + THF | cytoplasm | 2.1.1.14 | ODQ72541.1 | -
glycine hydroxymethyltransferase | L-serine + THF ⇌ 5,10-methylenetetrahydrofolate + H2O + L-glycine | cytoplasm | 2.1.2.1 | ODQ74139.1 | -
pyruvate carboxylase | ATP + bicarbonate + pyruvate → ADP + H+ + oxaloacetate + phosphate | cytoplasm | 6.4.1.1 | ODQ71719.1 or ODQ71781.1 or ODQ73523.1 | -
cystathionine g-lyase | H2O + L-cystathionine → 2-oxobutanoate + ammonium + L-cysteine | cytoplasm | 4.4.1.1 | ODQ69215.1 or ODQ70612.1 or ODQ72613.1 | -
cystathionine gamma-synthase | L-cysteine + O-acetyl-L-homoserine → acetate + H+ + L-cystathionine | cytoplasm | 2.5.1.48 | ODQ73735.1 | -
O-succinylhomoserine lyase (L-cysteine) | L-cysteine + O-succinyl-L-homoserine ⇌ H+ + L-cystathionine + succinate | cytoplasm | 4.4.1.1 | ODQ69215.1 or ODQ70612.1 or ODQ72613.1 or ODQ73735.1 | -
L-serine deaminase | L-serine → ammonium + pyruvate | cytoplasm | 4.3.1.17, 4.3.1.19 | ODQ69765.1 or ODQ72615.1 | -
histidinol-phosphatase | H2O + L-histidinol phosphate → L-histidinol + phosphate | cytoplasm | 3.1.3.15 | ODQ76663.1 | -
histidinol dehydrogenase | H2O + L-histidinol + 2 NAD → 3 H+ + L-histidine + 2 NADH | cytoplasm | 1.1.1.23, 3.5.4.19, 3.6.1.31 | ODQ72100.1 | -
transaldolase | glyceraldehyde 3-phosphate + sedoheptulose 7-phosphate ⇌ D-erythrose 4-phosphate + D-fructose 6-phosphate | cytoplasm | 2.2.1.2 | ODQ75171.1 | -
transketolase 2 | D-erythrose 4-phosphate + D-xylulose 5-phosphate ⇌ D-fructose 6-phosphate + glyceraldehyde 3-phosphate | cytoplasm | 2.2.1.1 | ODQ68735.1 or ODQ71803.1 or ODQ73908.1 | -
phosphofructokinase | ATP + D-fructose 6-phosphate → ADP + D-fructose 1,6-bisphosphate + H+ | cytoplasm | 2.7.1.11 | ODQ68926.1 | -
glyceraldehyde-3-phosphate dehydrogenase | glyceraldehyde 3-phosphate + NAD + phosphate ⇌ 1,3-bisphospho-D-glycerate + H+ + NADH | cytoplasm | 1.2.1.12 | ODQ75822.1 | -
phosphoglycerate kinase | 1,3-bisphospho-D-glycerate + ADP ⇌ 3-phosphonato-D-glycerate(3-) + ATP | cytoplasm | 2.7.2.3 | ODQ69690.1 | -
phosphoglycerate dehydrogenase | 3-phosphonato-D-glycerate(3-) + NAD → 3-phospho-hydroxypyruvate + H+ + NADH | cytoplasm | 1.1.1.399, 1.1.1.95 | ODQ70964.1 or ODQ74214.1 or ODQ76077.1 | -
phosphoglycerate mutase | 3-phosphonato-D-glycerate(3-) ⇌ 2-phospho-D-glyceric acid | cytoplasm | 5.4.2.11 | ODQ73127.1 or ODQ76545.1 | -
enolase | 2-phospho-D-glyceric acid ⇌ H2O + phosphoenolpyruvate | cytoplasm | 4.2.1.11 | ODQ74427.1 | -
pyruvate kinase | ADP + H+ + phosphoenolpyruvate → ATP + pyruvate | cytoplasm | 2.7.1.40 | ODQ76269.1 | -
diphosphoglyceromutase | 1,3-bisphospho-D-glycerate ⇌ H+ + 2,3-bisphospho-D-glyceric acid | cytoplasm | 5.4.2.11 | ODQ73127.1 | -
transketolase 1 | D-xylulose 5-phosphate + ribose-5-phosphate ⇌ glyceraldehyde 3-phosphate + sedoheptulose 7-phosphate | cytoplasm | 2.2.1.1 | ODQ68735.1 or ODQ71803.1 or ODQ73908.1 | -
triose-phosphate isomerase | dihydroxyacetone phosphate ⇌ glyceraldehyde 3-phosphate | cytoplasm | 5.3.1.1 | ODQ69158.1 or ODQ69323.1 | -
phosphofructokinase (s7p) | ATP + sedoheptulose 7-phosphate → ADP + H+ + sedoheptulose 1,7-bisphosphate | cytoplasm | 2.7.1.11 | ODQ68926.1 | -
sedoheptulose bisphosphatase | sedoheptulose 1,7-bisphosphate → phosphate + sedoheptulose 7-phosphate | cytoplasm | 3.1.3.37 | ODQ74911.1 | -
Imidazole-glycerol-3-phosphate synthase | 5-[(5-phospho-1-deoxy-D-ribulos-1-ylamino)methylideneamino]-1-(5-phospho-D-ribosyl)imidazole-4-carboxamide + L-glutamine → AICAR + D-erythro-1-(imidazol-4-yl)glycerol 3-phosphate + H+ + L-glutamate | cytoplasm | 2.4.2.-, 4.1.3.- | ODQ74190.1 | -
imidazoleglycerol-phosphate dehydratase | D-erythro-1-(imidazol-4-yl)glycerol 3-phosphate → 3-(imidazol-4-yl)-2-oxopropyl dihydrogen phosphate + H2O | cytoplasm | 4.2.1.19 | ODQ75453.1 | -
L-aminoadipate-semialdehyde dehydrogenase (NADPH) | ATP + H+ + L-2-aminoadipate + NADPH → AMP + diphosphate + L-allysine + NADP(+) | cytoplasm | 1.2.1.31, 1.2.1.95, 2.7.8.7 | ODQ72145.1 and ODQ75026.1 | -
4-hydroxy-L-threonine synthase | 4-(phosphonooxy)-L-threonine + H2O → 4-hydroxy-L-threonine + phosphate | cytoplasm | 4.2.3.1 | ODQ70948.1 | -
aspartate kinase | ATP + L-aspartate → 4-phospho-L-aspartate + ADP | cytoplasm | 2.7.2.4 | ODQ76338.1 | -
aspartate-semialdehyde dehydrogenase | 4-phospho-L-aspartate + H+ + NADPH → L-aspartate 4-semialdehyde + NADP(+) + phosphate | cytoplasm | 1.2.1.11 | ODQ72485.1 | -
homoserine dehydrogenase (NADH) | H+ + L-aspartate 4-semialdehyde + NADH → L-homoserine + NAD | cytoplasm | 1.1.1.3 | ODQ73084.1 | -
homoserine kinase | ATP + L-homoserine → ADP + H+ + O-phospho-L-homoserine | cytoplasm | 2.7.1.39 | ODQ72588.1 | -
threonine synthase | H2O + O-phospho-L-homoserine → L-threonine + phosphate | cytoplasm | 4.2.3.1 | ODQ70948.1 | -
L-threonine deaminase | L-threonine → 2-oxobutanoate + ammonium | cytoplasm | 4.3.1.17, 4.3.1.19 | ODQ69765.1 or ODQ72615.1 | -
threonine aldolase | L-threonine → acetaldehyde + L-glycine | cytoplasm | 4.1.2.48 | ODQ76686.1 | -
homoserine dehydrogenase (NADP) | H+ + L-aspartate 4-semialdehyde + NADPH → L-homoserine + NADP(+) | cytoplasm | 1.1.1.3 | ODQ73084.1 | -
citrate synthase | acetyl-CoA + H2O + oxaloacetate → citrate + coenzyme A + H+ | mitochondrion | 2.3.3.1 | ODQ74140.1 or ODQ76391.1 | -
citrate to cis-aconitate(3-) | citrate ⇌ cis-aconitate + H2O | mitochondrion | 4.2.1.3 | ODQ71902.1 or ODQ72528.1 | -
cis-aconitate(3-) to isocitrate | cis-aconitate + H2O ⇌ isocitrate | mitochondrion | 4.2.1.3 | ODQ71902.1 or ODQ72528.1 | -
isocitrate dehydrogenase (NAD+) | isocitrate + NAD → 2-oxoglutarate + carbon dioxide + NADH | mitochondrion | 1.1.1.41 | ODQ68909.1 or ODQ71761.1 or ODQ73490.1 | -
citrate to cis-aconitate(3-), cytoplasmic | citrate ⇌ cis-aconitate + H2O | cytoplasm | 4.2.1.3 | ODQ71902.1 or ODQ72528.1 | -
cis-aconitate(3-) to isocitrate | cis-aconitate + H2O ⇌ isocitrate | cytoplasm | 4.2.1.3 | ODQ71902.1 or ODQ72528.1 | -
cysteine synthase | hydrogen sulfide + O-acetyl-L-serine → acetate + H+ + L-cysteine | cytoplasm | 2.5.1.47, 2.5.1.49 | ODQ74956.1 | -
glycine hydroxymethyltransferase | L-serine + THF ⇌ 5,10-methylenetetrahydrofolate + H2O + L-glycine | mitochondrion | 2.1.2.1 | ODQ74139.1 | -
homocitrate synthase | 2-oxoglutarate + acetyl-CoA + H2O → coenzyme A + H+ + homocitrate | nucleus | 2.3.3.14 | ODQ74531.1 | -
isocitrate dehydrogenase (NADP+), peroxisomal | isocitrate + NADP(+) → 2-oxoglutarate + carbon dioxide + NADPH | peroxisome | 1.1.1.42 | ODQ71238.1 | -
aspartate transaminase | 2-oxoglutarate + L-aspartate ⇌ L-glutamate + oxaloacetate | peroxisome | 2.6.1.1 | ODQ71164.1 or ODQ72051.1 | -
tyrosine transaminase | 3-(4-hydroxyphenyl)pyruvate + L-glutamate → 2-oxoglutarate + L-tyrosine | peroxisome | 2.6.1.1 | ODQ71164.1 or ODQ72051.1 | -
L-erythro-4-hydroxyglutamate:2-oxoglutarate aminotransferase | 2-oxoglutarate + erythro-4-hydroxy-L-glutamic acid → 4-hydroxy-2-oxoglutarate + L-glutamate | peroxisome | 2.6.1.1 | ODQ71164.1 or ODQ72051.1 | -
citrate synthase, peroxisomal | acetyl-CoA + H2O + oxaloacetate → citrate + coenzyme A + H+ | peroxisome | 2.3.3.16 | ODQ75459.1 | -
L-allo-threonine aldolase | L-allothreonine → acetaldehyde + L-glycine | cytoplasm | 4.1.2.48 | ODQ76686.1 | -
L-hydroxyproline reductase (NADP) | 1-pyrroline-3-hydroxy-5-carboxylic acid + 2 H+ + NADPH → L-proline + NADP(+) | cytoplasm | 1.5.1.2 | ODQ73825.1 | -
L-threonine deaminase | L-threonine → 2-oxobutanoate + ammonium | mitochondrion | 4.3.1.19 | ODQ69765.1 | -
O-acetylhomoserine (thiol)-lyase | methanethiol + O-acetyl-L-homoserine → acetate + H+ + L-methionine | cytoplasm | 2.5.1.47, 2.5.1.49 | ODQ74956.1 | -
O-acetylhomoserine (thiol)-lyase | hydrogen sulfide + O-acetyl-L-homoserine → acetate + H+ + L-homocysteine | cytoplasm | 2.5.1.47, 2.5.1.49 | ODQ74956.1 | -
pyrroline-5-carboxylate reductase | 1-pyrroline-5-carboxylate + 2 H+ + NADPH → L-proline + NADP(+) | cytoplasm | 1.5.1.2 | ODQ73825.1 | -
ribose-5-phosphate isomerase | D-ribulose 5-phosphate ⇌ ribose-5-phosphate | cytoplasm | 5.3.1.6 | ODQ74236.1 | -
phosphoribosylpyrophosphate synthetase | ATP + ribose-5-phosphate → AMP + H+ + PRPP | cytoplasm | 2.7.6.1 | ODQ70135.1 or ODQ71930.1 or ODQ76129.1 | -
ATP phosphoribosyltransferase | ATP + PRPP → 5-phosphoribosyl-ATP + diphosphate | cytoplasm | 2.4.2.17 | ODQ73003.1 | -
phosphoribosyl-ATP pyrophosphatase | 5-phosphoribosyl-ATP + H2O → 1-(5-phosphoribosyl)-5'-AMP + diphosphate + H+ | cytoplasm | 1.1.1.23, 3.5.4.19, 3.6.1.31 | ODQ72100.1 | -
phosphoribosyl-AMP cyclohydrolase | 1-(5-phosphoribosyl)-5'-AMP + H2O → 1-(5-phospho-D-ribosyl)-5-[(5-phospho-D-ribosylamino)methylideneamino]imidazole-4-carboxamide | cytoplasm | 1.1.1.23, 3.5.4.19, 3.6.1.31 | ODQ72100.1 | -
1-(5-phosphoribosyl)-5-[(5-phosphoribosylamino)methylideneamino)imidazole-4-carboxamide isomerase | 1-(5-phospho-D-ribosyl)-5-[(5-phospho-D-ribosylamino)methylideneamino]imidazole-4-carboxamide → 5-[(5-phospho-1-deoxy-D-ribulos-1-ylamino)methylideneamino]-1-(5-phospho-D-ribosyl)imidazole-4-carboxamide | cytoplasm | 5.3.1.16 | ODQ74157.1 | -
ribulose 5-phosphate 3-epimerase | D-ribulose 5-phosphate ⇌ D-xylulose 5-phosphate | cytoplasm | 5.1.3.1 | ODQ69509.1 | -
raffinose invertase | raffinose → D-fructose + melibiose | extracellular | 5.3.1.16 | ODQ74157.1 | -
arginase | H2O + L-arginine → ornithine + urea | cytoplasm | 3.5.3.1 | ODQ70163.1 | -
ornithine carbamoyltransferase | carbamoyl phosphate + ornithine → H+ + L-citrulline + phosphate | cytoplasm | 2.1.3.3 | ODQ74895.1 | -
argininosuccinate synthase | ATP + L-aspartate + L-citrulline ⇌ (N(omega)-L-arginino)succinic acid + AMP + diphosphate + H+ | cytoplasm | 6.3.4.5 | ODQ72463.1 | -
argininosuccinate lyase | (N(omega)-L-arginino)succinic acid ⇌ fumarate + L-arginine | cytoplasm | 4.3.2.1 | ODQ76738.1 | -

Subsystem: Biosynthesis of amino acids